One subsystem of Eubacterium_SEED_model (itsamit/BovineGut), a genome-scale metabolic model of an organism or community that the file does not name: 22 reactions and 24 genes.
The model file names no subsystems; reactions are grouped by the subsystem or pathway that their identifiers have in BiGG, VMH, KEGG or MetaCyc, so a group may be only a fragment of its pathway.

reaction | equation | compartment | EC | gene rule | PMID
ATP:L-aspartate 4-phosphotransferase | ATP + L-Aspartate <-> ADP + 4-Phospho-L-aspartate | cytosol_0 | 2.7.2.4 | fig|6666666.1032887.peg.3869 | -
L-Aspartate-4-semialdehyde:NADP+ oxidoreductase (phosphorylating) | NADPH + H+ + 4-Phospho-L-aspartate -> NADP + Phosphate + L-Aspartate4-semialdehyde | cytosol_0 | 1.2.1.11 | fig|6666666.1032887.peg.18 or fig|6666666.1032887.peg.18 | -
L-Homoserine:NAD+ oxidoreductase | NAD + L-Homoserine <-> NADH + H+ + L-Aspartate4-semialdehyde | cytosol_0 | 1.1.1.3 | fig|6666666.1032887.peg.3868 or fig|6666666.1032887.peg.3868 | -
L-Homoserine:NADP+ oxidoreductase | NADP + L-Homoserine <-> NADPH + H+ + L-Aspartate4-semialdehyde | cytosol_0 | 1.1.1.3 | fig|6666666.1032887.peg.3868 or fig|6666666.1032887.peg.3868 | -
ATP:(R)-glycerate 3-phosphotransferase | ATP + Glycerate <-> ADP + H+ + 3-Phosphoglycerate | cytosol_0 | 2.7.1.31 | fig|6666666.1032887.peg.1300 or fig|6666666.1032887.peg.1490 | -
3-Phospho-D-glycerate:NAD+ 2-oxidoreductase | NAD + 3-Phosphoglycerate <-> NADH + H+ + 3-Phosphonooxypyruvate | cytosol_0 | 1.1.1.95 | fig|6666666.1032887.peg.3593 or fig|6666666.1032887.peg.1304 or fig|6666666.1032887.peg.2760 or fig|6666666.1032887.peg.413 | -
3-Phosphoserine:2-oxoglutarate aminotransferase | 2-Oxoglutarate + phosphoserine <-> L-Glutamate + 3-Phosphonooxypyruvate | cytosol_0 | 2.6.1.52 | fig|6666666.1032887.peg.412 | -
ATP:L-homoserine O-phosphotransferase | ATP + L-Homoserine <-> ADP + H+ + O-Phospho-L-homoserine | cytosol_0 | 2.7.1.39 | fig|6666666.1032887.peg.3688 | -
O phospho L homoserine phosphate lyase adding waterL threonine forming | H2O + O-Phospho-L-homoserine -> Phosphate + L-Threonine | cytosol_0 | 4.2.3.1, 4.2.99.2 | fig|6666666.1032887.peg.3761 | -
L threonine ammonia lyase 2 oxobutanoate forming | L-Threonine -> NH3 + 2-Oxobutyrate | cytosol_0 | 4.3.1.19 | fig|6666666.1032887.peg.547 | -
L threonine acetaldehyde lyase glycine forming | L-Threonine <-> Glycine + Acetaldehyde | cytosol_0 | 4.1.2.5 | fig|6666666.1032887.peg.569 | -
5,10-Methylenetetrahydrofolate:glycine hydroxymethyltransferase | H2O + Glycine + 5-10-Methylenetetrahydrofolate <-> L-Serine + Tetrahydrofolate | cytosol_0 | 2.1.2.1 | fig|6666666.1032887.peg.2497 | -
L-serine ammonia-lyase | L-Serine -> NH3 + Pyruvate | cytosol_0 | 4.2.1.13, 4.3.1.17, 4.3.1.19 | (fig|6666666.1032887.peg.734) and (fig|6666666.1032887.peg.735) | -
L serine hydro lyase adding hydrogen sulfide L cysteine forming | L-Serine + H+ + H2S <-> H2O + L-Cysteine | cytosol_0 | 4.2.1.22 | fig|6666666.1032887.peg.730 | -
L serine hydro lyase adding 1 C indol 3 ylglycerol 3 phosphate L tryptophan and glyceraldehyde 3 phosphate forming | L-Serine + Indoleglycerol phosphate -> H2O + L-Tryptophan + Glyceraldehyde3-phosphate | cytosol_0 | 4.2.1.20 | (fig|6666666.1032887.peg.3302) and (fig|6666666.1032887.peg.3301) | -
L-serine hydro-lyase (adding homocysteine; L-cystathionine-forming) | L-Serine + Homocysteine <-> H2O + (2R)-2-azaniumyl-4-{[(2R)-2-azaniumyl-2-carboxylatoethyl]sulfanyl}butanoate | cytosol_0 | 4.2.1.22 | - | -
S aminomethyldihydrolipoylprotein 6S tetrahydrofolate aminomethyltransferase ammonia forming | Tetrahydrofolate + S-Aminomethyldihydrolipoylprotein -> NH3 + 5-10-Methylenetetrahydrofolate + Dihydrolipolprotein | cytosol_0 | 2.1.2.10 | fig|6666666.1032887.peg.3157 | -
Succinyl-CoA:glycine C-succinyl-transferase(decarboxylating) | Glycine + Succinyl-CoA + H+ -> 5-Aminolevulinate + CO2 + CoA | cytosol_0 | 2.3.1.37 | - | -
O phospho L serine phosphohydrolase | H2O + phosphoserine -> Phosphate + L-Serine | cytosol_0 | 3.1.3.3 | fig|6666666.1032887.peg.3688 | -
rxn12191 | NADP + Choline <-> NADPH + H+ + Betaine aldehyde | cytosol_0 | 1.1.1.-, 1.1.1.1 | fig|6666666.1032887.peg.578 or fig|6666666.1032887.peg.3597 | -
choline dehydrogenase | NAD + Choline <-> NADH + H+ + Betaine aldehyde | cytosol_0 | 1.1.1.1 | fig|6666666.1032887.peg.578 or fig|6666666.1032887.peg.3597 | -
L cystathionine cysteine lyase deaminating 2 oxobutanoate forming | H2O + Cystathionine -> NH3 + L-Cysteine + 2-Oxobutyrate | cytosol_0 | 4.4.1.1 | fig|6666666.1032887.peg.729 | -

Genes: fig|6666666.1032887.peg.734, fig|6666666.1032887.peg.735, fig|6666666.1032887.peg.3869, fig|6666666.1032887.peg.1300, fig|6666666.1032887.peg.1490, fig|6666666.1032887.peg.2497, fig|6666666.1032887.peg.3868, fig|6666666.1032887.peg.18, fig|6666666.1032887.peg.547, fig|6666666.1032887.peg.3688, fig|6666666.1032887.peg.578, fig|6666666.1032887.peg.3597, fig|6666666.1032887.peg.3761, fig|6666666.1032887.peg.730, fig|6666666.1032887.peg.3593, fig|6666666.1032887.peg.1304, fig|6666666.1032887.peg.2760, fig|6666666.1032887.peg.413, fig|6666666.1032887.peg.3157, fig|6666666.1032887.peg.729, fig|6666666.1032887.peg.569, fig|6666666.1032887.peg.3302, fig|6666666.1032887.peg.3301, fig|6666666.1032887.peg.412

Subsystem: Glycine, serine and threonine metabolism